One subsystem of Path2Models BMID000000141492, a genome-scale metabolic model of Anaeromyxobacter sp. (strain K): 1 reaction and 2 genes.
The model assigns no subsystems; reactions are grouped by the KEGG pathway of their KEGG reaction, so a group may be only a fragment of its pathway. Arrows are two-way because the pipeline did not curate directions.

1. R08034, EC 1.12.7.2, 1.12.99.6, 1.2.7.1, 1.2.7.4, 1.2.99.2, 2.1.1.245
   2,4-Diamino-6-nitrotoluene ⇌ 2,4-Diamino-6-hydroxylaminotoluene  (intracellular)
   Genes: AnaeK_0511 or AnaeK_0514
   KEGG R08034

Genes: AnaeK_0511, AnaeK_0514

Subsystem: Nitrotoluene degradation